Folate biosynthesis in an organism or community that the file does not name
Subsystem of Cylindrospermopsis_SEED_model (TZhang-ui/cyanobacteria-thermal-boundaries), a genome-scale metabolic model of an organism or community that the file does not name. It holds 16 reactions and 39 genes.
The model file names no subsystems; reactions are grouped by the subsystem or pathway that their identifiers have in BiGG, VMH, KEGG or MetaCyc, so a group may be only a fragment of its pathway.

1. Tetrahydrobiopterin:NADP+ oxidoreductase, EC 1.1.1.153
   NADP + Tetrahydrobiopterin <-> NADPH + H+ + 6-Lactoyl-5,6,7,8-tetrahydropterin  (cytosol_0)
   Genes: HGD76_06315 or HGD76_06315

2. 6-Lactoyl-5,6,7,8-tetrahydropterin:NADP+ 2'-oxidoreductase, EC 1.1.1.153, 1.1.1.220
   NADP + 6-Lactoyl-5,6,7,8-tetrahydropterin <-> NADPH + H+ + 6-Pyruvoyltetrahydropterin  (cytosol_0)
   Genes: HGD76_06315 or HGD76_06315

3. 2 amino 4 hydroxy 6 erythro 1 2 3 trihydroxypropyl dihydropteridine triphosphate lyase, EC 4.2.3.12
   7,8-Dihydroneopterin 3'-triphosphate <-> Triphosphate + 6-Pyruvoyltetrahydropterin  (cytosol_0)
   Genes: HGD76_15270

4. chorismate:L-glutamine aminotransferase, EC 2.6.1.85
   L-Glutamine + Chorismate <-> L-Glutamate + ADC  (cytosol_0)
   Genes: (HGD76_14705 or HGD76_03110) or HGD76_03475 or (HGD76_14705 or HGD76_03110 or HGD76_01775)

5. 7,8-dihydropteroate:L-glutamate ligase (ADP-forming), EC 6.3.2.12, 6.3.2.17
   ATP + L-Glutamate + Dihydropteroate -> ADP + Phosphate + H+ + Dihydrofolate  (cytosol_0)
   Genes: HGD76_10820 and HGD76_10820

6. Tetrahydrofolate:L-glutamate gamma-ligase (ADP-forming), EC 6.3.2.17
   ATP + L-Glutamate + Tetrahydrofolate -> ADP + Phosphate + H+ + THF-L-glutamate  (cytosol_0)
   Genes: HGD76_10820 and HGD76_10820

7. 4-amino-4-deoxychorismate pyruvate-lyase, EC 4.1.3.38
   ADC -> Pyruvate + H+ + ABEE  (cytosol_0)
   Genes: HGD76_01775

8. 2 amino 4 hydroxy 6 hydroxymethyl 7 8 dihydropteridine diphosphate 4 aminobenzoate 2 amino 4 hydroxydihydropteridine 6 methenyltransferase, EC 2.5.1.15
   ABEE + 2-Amino-4-hydroxy-6-hydroxymethyl-7-8-dihydropteridinediphosphate -> PPi + H+ + Dihydropteroate  (cytosol_0)
   Genes: HGD76_20800 or HGD76_22330

9. 2 amino 4 hydroxy 6 hydroxymethyl 7 8 dihydropteridine 4 aminobenzoate 2 amino 4 hydroxydihydropteridine 6 methenyltransferase, EC 2.5.1.15
   ABEE + 6-hydroxymethyl dihydropterin <-> H2O + Dihydropteroate  (cytosol_0)
   Genes: HGD76_20800 or HGD76_22330

10. GTP 8 9 hydrolase, EC 3.5.4.16
   H2O + GTP -> Formamidopyrimidine nucleoside triphosphate  (cytosol_0)
   Genes: (HGD76_10405 or HGD76_06290) or (HGD76_03120 or HGD76_06680 or HGD76_09350)

11. formamidopyrimidine nucleoside triphosphate amidohydrolase, EC 3.5.4.16
   H2O + Formamidopyrimidine nucleoside triphosphate <-> Formate + H+ + 2,5-Diaminopyrimidine nucleoside triphosphate  (cytosol_0)
   Genes: (HGD76_06290 or HGD76_10405) or (HGD76_03120 or HGD76_06680 or HGD76_09350)

12. 2 5 Diaminopyrimidine nucleoside triphosphate mutase, EC 3.5.4.16
   2,5-Diaminopyrimidine nucleoside triphosphate <-> 2,5-Diamino-6-(5'-triphosphoryl-3',4'-trihydroxy-2'-oxopentyl)- amino-4-oxopyrimidine  (cytosol_0)
   Genes: (HGD76_10405 or HGD76_06290) or (HGD76_09350 or HGD76_06680 or HGD76_03120)

13. 2 Amino 4 hydroxy 6 erythro 1 2 3 trihydroxypropyl dihydropteridine triphosphate hydrolase, EC 3.5.4.16
   2,5-Diamino-6-(5'-triphosphoryl-3',4'-trihydroxy-2'-oxopentyl)- amino-4-oxopyrimidine -> H2O + 7,8-Dihydroneopterin 3'-triphosphate  (cytosol_0)
   Genes: (HGD76_06290 or HGD76_10405) or (HGD76_06680 or HGD76_09350 or HGD76_03120)

14. 2 Amino 4 hydroxy 6 erythro 1 2 3 trihydroxypropyl dihydropteridine triphosphate phosphohydrolase alkaline optimum, EC 3.1.3.1
   3 H2O + 7,8-Dihydroneopterin 3'-triphosphate -> 3 Phosphate + 3 H+ + Dihydroneopterin  (cytosol_0)
   Genes: HGD76_18370 or HGD76_07060 or HGD76_07050 or HGD76_06450 or HGD76_24265 or HGD76_07425 or HGD76_19470 or HGD76_06045 or HGD76_14270 or HGD76_20660 or HGD76_19215 or HGD76_07450 or HGD76_23540 or HGD76_06435 or HGD76_06440 or HGD76_17500 or HGD76_17490 or HGD76_01890 or HGD76_07415 or HGD76_05385 or HGD76_14630 or HGD76_14255

15. 2 amino 4 hydroxy 6 D erythro 1 2 3 trihydroxypropyl 7 8 dihydropteridine glycolaldehyde lyase, EC 4.1.2.25
   Dihydroneopterin <-> Glycolaldehyde + 6-hydroxymethyl dihydropterin  (cytosol_0)
   Genes: HGD76_14125

16. ATP 2 amino 4 hydroxy 6 hydroxymethyl 7 8 dihydropteridine 6 pyrophosphotransferase, EC 2.7.6.3
   ATP + 6-hydroxymethyl dihydropterin <-> AMP + H+ + 2-Amino-4-hydroxy-6-hydroxymethyl-7-8-dihydropteridinediphosphate  (cytosol_0)
   Genes: HGD76_17475 or HGD76_14950

Genes: HGD76_20800, HGD76_22330, HGD76_14125, HGD76_06290, HGD76_10405, HGD76_06680, HGD76_09350, HGD76_03120, HGD76_06315, HGD76_17475, HGD76_14950, HGD76_15270, HGD76_18370, HGD76_07060, HGD76_07050, HGD76_06450, HGD76_24265, HGD76_07425, HGD76_19470, HGD76_06045, HGD76_14270, HGD76_20660, HGD76_19215, HGD76_07450, HGD76_23540, HGD76_06435, HGD76_06440, HGD76_17500, HGD76_17490, HGD76_01890, HGD76_07415, HGD76_05385, HGD76_14630, HGD76_14255, HGD76_01775, HGD76_14705, HGD76_03110, HGD76_03475, HGD76_10820